AGORA2 Aeromonas hydrophila subsp hydrophila ATCC 7966: Ascorbate and aldarate metabolism
Organism: Aeromonas hydrophila subsp hydrophila ATCC 7966
3 reactions and 3 genes.

- 2-Dehydro-3-deoxy-L-pentonate → 2,5-Dioxopentanoate + H2O in the cytosol. 2-Dehydro-3-deoxy-L-arabinonate hydro-lyase (EC 4.2.1.43), encoded by g.26547.CDS.2938.
- D-Galactarate → 5-Dehydro-4-deoxy-D-glucarate + H2O in the cytosol. galactarate dehydratase (EC 4.2.1.42), encoded by g.26547.CDS.2355.
- 5-Dehydro-4-deoxy-D-glucarate + H+ → 2,5-Dioxopentanoate + CO2 + H2O in the cytosol. 5-Dehydro-4-deoxy-D-glucarate hydro-lyase (decarboxylating), irreversible, encoded by g.26547.CDS.3824.

Genes: g.26547.CDS.2938, g.26547.CDS.3824, g.26547.CDS.2355